Glycerophospholipid metabolism in Staphylococcus aureus M0279 (part 2 of 2)
Subsystem of AGORA2 Staphylococcus aureus M0279, a genome-scale metabolic model of Staphylococcus aureus M0279, version 2.01. It holds 160 reactions and 22 genes.

82. isotetradecanoyl-CDPdiacylglycerolsn-glycerol-3-phosphate 3-phosphatidyltransferase (PGSAI14), EC 2.7.8.5
   CDP-1,2-diisotetradecanoylglycerol (12-methyl-tridecanoyl, iso-C14) + Glycerol 3-phosphate -> CMP + H+ + Phosphatidylglycerophosphate (12-methyltridecanoyl, iso-C14)  (cytosol)
   Genes: B959_RS07820

83. isopentadecanoyl-glycerol-3-phosphate O-acyltransferase (G3PATI15), EC 2.3.1.15
   Glycerol 3-phosphate + H+ + fa3coa,Iso-C15:0 CoA Isopentadecanoyl-CoA -> 1-isopentadecanoyl-sn-glycerol 3-phosphate (13-methyl-tetradecanoyl, iso-C15) + CoA  (cytosol)
   Genes: B959_RS07545 and B959_RS08170

84. isopentadecanoyl-1-acylglycerol-3-phosphate O-acyltransferase (ACOAAGPATI15), EC 2.3.1.51
   1-isopentadecanoyl-sn-glycerol 3-phosphate (13-methyl-tetradecanoyl, iso-C15) + fa3coa,Iso-C15:0 CoA Isopentadecanoyl-CoA -> CoA + H+ + 1,2-diisopentadecanoyl-sn-glycerol 3-phosphate (13-methyl-tetradecanoyl, iso-C15)  (cytosol)
   Genes: B959_RS10270

85. isopentadecanoyl-phosphatidate cytidylyltransferase (DASYNI15), EC 2.7.7.41
   CTP + H+ + 1,2-diisopentadecanoyl-sn-glycerol 3-phosphate (13-methyl-tetradecanoyl, iso-C15) -> CDP-1,2-diisopentadecanoylglycerol (13-methyl-tetradecanoyl, iso-C15) + Diphosphate  (cytosol)
   Genes: B959_RS07710

86. isopentadecanoyl-CDPdiacylglycerolsn-glycerol-3-phosphate 3-phosphatidyltransferase (PGSAI15), EC 2.7.8.5
   CDP-1,2-diisopentadecanoylglycerol (13-methyl-tetradecanoyl, iso-C15) + Glycerol 3-phosphate -> CMP + H+ + Phosphatidylglycerophosphate (13-methyltetradecanoyl, iso-C15)  (cytosol)
   Genes: B959_RS07820

87. isohexadecanoyl-glycerol-3-phosphate O-acyltransferase (G3PATI16), EC 2.3.1.15
   Glycerol 3-phosphate + H+ + fa6coa,Iso-C16:0 CoA Isohexadecanoyl-CoA -> 1-isohexadecanoyl-sn-glycerol 3-phosphate (14-methyl-pentadecanoyl, iso-C16) + CoA  (cytosol)
   Genes: B959_RS08170 and B959_RS07545

88. isohexadecanoyl-1-acylglycerol-3-phosphate O-acyltransferase (ACOAAGPATI16), EC 2.3.1.51
   1-isohexadecanoyl-sn-glycerol 3-phosphate (14-methyl-pentadecanoyl, iso-C16) + fa6coa,Iso-C16:0 CoA Isohexadecanoyl-CoA -> CoA + H+ + 1,2-diisohexadecanoyl-sn-glycerol 3-phosphate (14-methyl-pentadecanoyl, iso-C16)  (cytosol)
   Genes: B959_RS10270

89. isohexadecanoyl-phosphatidate cytidylyltransferase (DASYNI16), EC 2.7.7.41
   CTP + H+ + 1,2-diisohexadecanoyl-sn-glycerol 3-phosphate (14-methyl-pentadecanoyl, iso-C16) -> CDP-1,2-diisohexadecanoylglycerol (14-methyl-pentadecanoyl, iso-C16) + Diphosphate  (cytosol)
   Genes: B959_RS07710

90. isohexadecanoyl-CDPdiacylglycerolsn-glycerol-3-phosphate 3-phosphatidyltransferase (PGSAI16), EC 2.7.8.5
   CDP-1,2-diisohexadecanoylglycerol (14-methyl-pentadecanoyl, iso-C16) + Glycerol 3-phosphate -> CMP + H+ + Phosphatidylglycerophosphate (14-methylpentadecanoyl, iso-C16)  (cytosol)
   Genes: B959_RS07820

91. isoheptadecanoyl-glycerol-3-phosphate O-acyltransferase (G3PATI17), EC 2.3.1.15
   Glycerol 3-phosphate + fa11coa, Iso-C17:0 CoA Isoheptadecanoyl-CoA -> 1-isoheptadecanoyl-sn-glycerol 3-phosphate (15-methyl-hexadecanoyl, iso-C17) + CoA  (cytosol)
   Genes: B959_RS08170 and B959_RS07545

92. isoheptadecanoyl-1-acylglycerol-3-phosphate O-acyltransferase (ACOAAGPATI17), EC 2.3.1.51
   1-isoheptadecanoyl-sn-glycerol 3-phosphate (15-methyl-hexadecanoyl, iso-C17) + fa11coa, Iso-C17:0 CoA Isoheptadecanoyl-CoA -> CoA + 1,2-diisoheptadecanoyl-sn-glycerol 3-phosphate (15-methyl-hexadecanoyl, iso-C17)  (cytosol)
   Genes: B959_RS10270

93. isoheptadecanoyl-phosphatidate cytidylyltransferase (DASYNI17), EC 2.7.7.41
   CTP + H+ + 1,2-diisoheptadecanoyl-sn-glycerol 3-phosphate (15-methyl-hexadecanoyl, iso-C17) -> CDP-1,2-diisoheptadecanoylglycerol (15-methyl-hexadecanoyl, iso-C17) + Diphosphate  (cytosol)
   Genes: B959_RS07710

94. isoheptadecanoyl-CDPdiacylglycerolsn-glycerol-3-phosphate 3-phosphatidyltransferase (PGSAI17), EC 2.7.8.5
   CDP-1,2-diisoheptadecanoylglycerol (15-methyl-hexadecanoyl, iso-C17) + Glycerol 3-phosphate -> CMP + H+ + Phosphatidylglycerophosphate (15-methyl-hexadecanoyl, iso-C17)  (cytosol)
   Genes: B959_RS07820

95. isoheptadecanoyl-Phosphatidylglycerophosphate phosphohydrolase (PGPPI17), EC 3.1.3.27
   H2O + Phosphatidylglycerophosphate (15-methyl-hexadecanoyl, iso-C17) -> Phosphatidylglycerol (15-methyl-hexadecanoyl, iso-C17) + phosphate  (cytosol)

96. isoheptadecanoyl-CDPdiacylglycerol-serine O-phosphatidyltransferase (PSSAI17), EC 2.7.8.8
   CDP-1,2-diisoheptadecanoylglycerol (15-methyl-hexadecanoyl, iso-C17) + L-serine -> CMP + H+ + Phosphatidylserine (15-methyl-hexadecanoyl, iso-C17)  (cytosol)

97. isoheptadecanoyl-phosphatidylserine decarboxylase (PSDI17), EC 4.1.1.65
   H+ + Phosphatidylserine (15-methyl-hexadecanoyl, iso-C17) -> CO2 + Phosphatidylethanolamine (15-methyl-hexadecanoyl, iso-C17)  (cytosol)

98. isoheptadecanoyl-phosphatidic acid phosphatase (PAI17P), EC 3.1.3.4
   H2O + 1,2-diisoheptadecanoyl-sn-glycerol 3-phosphate (15-methyl-hexadecanoyl, iso-C17) -> 1,2-Diisoheptadecanoyl-sn-glycerol + phosphate  (cytosol)

99. isoheptadecanoyl-Diacylglycerol kinase (IHDGK), EC 2.7.1.107
   1,2-Diisoheptadecanoyl-sn-glycerol + ATP -> ADP + H+ + 1,2-diisoheptadecanoyl-sn-glycerol 3-phosphate (15-methyl-hexadecanoyl, iso-C17)  (cytosol)
   Genes: B959_RS09515

100. glycerol-3-phosphate cytidylyltransferase (G3PCT), EC 2.7.7.39
   CTP + Glycerol 3-phosphate + H+ -> CDPglycerol + Diphosphate  (cytosol)
   Genes: B959_RS04775

101. Glycerol-3-Phosphate Dehydrogenase (NAD) (G3PD1), EC 1.1.1.94
   Glycerol 3-phosphate + NAD+ <-> Dihydroxyacetone phosphate + H+ + NADH  (cytosol)
   Genes: B959_RS08750

102. Alkaline Phosphatase (ALKP), EC 3.1.3.1
   Dihydroxyacetone phosphate + H2O -> glycerone + phosphate  (cytosol)
   Genes: B959_RS14710

103. glycerol-3-phosphate dehydrogenase (NADP) (G3PD2), EC 1.1.1.94
   Glycerol 3-phosphate + NADP+ -> Dihydroxyacetone phosphate + H+ + NADPH  (cytosol)
   Genes: B959_RS08750

104. glycerol-3-phosphate dehydrogenase (ubiquinone-8) (G3PD5), EC 1.1.99.5
   Glycerol 3-phosphate + Ubiquinone-8 -> Dihydroxyacetone phosphate + Ubiquinol-8  (cytosol)
   Genes: B959_RS07905

105. glycerol-3-phosphate dehydrogenase (menaquinone-8) (G3PD6), EC 1.1.99.5
   Glycerol 3-phosphate + Menaquinone 8 -> Dihydroxyacetone phosphate + Menaquinol 8  (cytosol)
   Genes: B959_RS07905

106. glycerol-3-phosphate dehydrogenase (demethylmenaquinone-8) (G3PD7), EC 1.1.99.5
   2-Demethylmenaquinone 8 + Glycerol 3-phosphate -> 2-Demethylmenaquinol 8 + Dihydroxyacetone phosphate  (cytosol)
   Genes: B959_RS07905

107. glycerol 3 phosphate dehydrogenase FAD irreversible (G3PD8i)
   FAD + Glycerol 3-phosphate -> Dihydroxyacetone phosphate + FADH2  (cytosol)
   Genes: B959_RS07905

108. Phosphatidylserine syntase (n-C18:0) (PSSA180), EC 2.7.8.8
   CDP-1,2-dioctadecanoylglycerol + L-serine -> CMP + H+ + phosphatidylserine (dioctadecanoyl, n-C18:0)  (cytosol)

109. Phosphatidylserine decarboxylase (n-C18:0) (PSD180), EC 4.1.1.65
   H+ + phosphatidylserine (dioctadecanoyl, n-C18:0) -> CO2 + phosphatidylethanolamine (dioctadecanoyl, n-C18:0)  (cytosol)

110. anteisopentadecanoyl-UDP-glucosyltransferase (monoglucosyl) (AIPDUDPMG)
   1,2-Dianteisopentadecanoyl-sn-glycerol + UDPglucose <-> H+ + Monoglucosyl-1,2 dianteisopentadecanoylglycerol + UDP  (cytosol)
   Genes: B959_RS06500

111. anteisopentadecanoyl-UDP-glucosyltransferase (diglucosyl) (AIPDUDPG)
   Monoglucosyl-1,2 dianteisopentadecanoylglycerol + UDPglucose <-> Diglucosyl-1,2 dianteisopentadecanoylglycerol + H+ + UDP  (cytosol)
   Genes: B959_RS06500

112. 6-carboxyhexanoate-CoA ligase (CHCOAL), EC 6.2.1.14
   ATP + CoA + Pimelate -> AMP + Pimeloyl-CoA + Diphosphate  (cytosol)

113. diacylglycerol kinase (n-C12:0) (DAGK120), EC 2.7.1.107
   1,2-Diacyl-sn-glycerol (didodecanoyl, n-C12:0) + ATP -> ADP + H+ + 1,2-didodecanoyl-sn-glycerol 3-phosphate  (cytosol)
   Genes: B959_RS09515

114. diacylglycerol kinase (n-C14:0) (DAGK140), EC 2.7.1.107
   1,2-Diacyl-sn-glycerol (ditetradecanoyl, n-C14:0) + ATP -> ADP + H+ + 1,2-ditetradecanoyl-sn-glycerol 3-phosphate  (cytosol)
   Genes: B959_RS09515

115. diacylglycerol kinase (n-C14:1) (DAGK141), EC 2.7.1.107
   1,2-Diacyl-sn-glycerol (ditetradec-7-enoyl, n-C14:1) + ATP -> ADP + H+ + 1,2-ditetradec-7-enoyl-sn-glycerol 3-phosphate  (cytosol)
   Genes: B959_RS09515

116. diacylglycerol kinase (n-C16:0) (DAGK160), EC 2.7.1.107
   1,2-Diacyl-sn-glycerol (dihexadecanoyl, n-C16:0) + ATP -> ADP + H+ + 1,2-dihexadecanoyl-sn-glycerol 3-phosphate  (cytosol)
   Genes: B959_RS09515

117. diacylglycerol kinase (n-C16:1) (DAGK161), EC 2.7.1.107
   1,2-Diacyl-sn-glycerol (dihexadec-9-enoyl, n-C16:1) + ATP -> ADP + H+ + 1,2-dihexadec-9-enoyl-sn-glycerol 3-phosphate  (cytosol)
   Genes: B959_RS09515

118. diacylglycerol kinase (n-C18:1) (DAGK181), EC 2.7.1.107
   1,2-Diacyl-sn-glycerol (dioctadec-11-enoyl, n-C18:1) + ATP -> ADP + H+ + 1,2-dioctadec-11-enoyl-sn-glycerol 3-phosphate  (cytosol)
   Genes: B959_RS09515

119. Glycerophosphodiester Phosphodiesterase (Glycerophosphocholine) (GPDDA1), EC 3.1.4.2, 3.1.4.46
   sn-Glycero-3-phosphocholine + H2O -> Choline + Glycerol 3-phosphate + H+  (cytosol)
   Genes: (B959_RS15280 or B959_RS07000) or (B959_RS16170 or B959_RS06220 or B959_RS10240)

120. anteisopentadecanoyl-Diacylglycerol kinase (IAPDGK), EC 2.7.1.107
   1,2-Dianteisopentadecanoyl-sn-glycerol + ATP -> ADP + H+ + 1,2-dianteisopentadecanoyl-sn-glycerol 3-phosphate (12-methyl-tetradecanoyl, anteiso-C15)  (cytosol)
   Genes: B959_RS09515

121. isohexadecanoyl-Diacylglycerol kinase (IHXDGK), EC 2.7.1.107
   1,2-Diisohexadecanoyl-sn-glycerol + ATP -> ADP + H+ + 1,2-diisohexadecanoyl-sn-glycerol 3-phosphate (14-methyl-pentadecanoyl, iso-C16)  (cytosol)
   Genes: B959_RS09515

122. isopentadecanoyl-Diacylglycerol kinase (IPDGK), EC 2.7.1.107
   1,2-Diisopentadecanoyl-sn-glycerol + ATP -> ADP + H+ + 1,2-diisopentadecanoyl-sn-glycerol 3-phosphate (13-methyl-tetradecanoyl, iso-C15)  (cytosol)
   Genes: B959_RS09515

123. isotetradecanoyl-Diacylglycerol kinase (ITDGK), EC 2.7.1.107
   1,2-Diisotetradecanoyl-sn-glycerol + ATP -> ADP + H+ + 1,2-diisotetradecanoyl-sn-glycerol 3-phosphate (12-methyl-tridecanoyl, iso-C14)  (cytosol)
   Genes: B959_RS09515

124. Lysophospholipase L1 (2-acylglycerophosphoethanolamine, n-C12:0) (LPLIPAL1E120), EC 3.1.1.5
   1-Acyl-sn-glycero-3-phosphoethanolamine (n-C12:0) + H2O -> laurate + sn-Glycero-3-phosphoethanolamine + H+  (cytosol)
   Genes: B959_RS07910 or B959_RS10450

125. Glycerophosphodiester phosphodiesterase (Glycerophosphoethanolamine) (GPDDA2), EC 3.1.4.46
   sn-Glycero-3-phosphoethanolamine + H2O -> Ethanolamine + Glycerol 3-phosphate + H+  (cytosol)
   Genes: (B959_RS15280 or B959_RS07000) or (B959_RS10240 or B959_RS16170 or B959_RS06220)

126. Lysophospholipase L1 (2-acylglycerophosphoethanolamine, n-C14:0) (LPLIPAL1E140), EC 3.1.1.5
   1-Acyl-sn-glycero-3-phosphoethanolamine (n-C14:0) + H2O -> sn-Glycero-3-phosphoethanolamine + H+ + tetradecanoate (n-C14:0)  (cytosol)
   Genes: B959_RS10450 or B959_RS07910

127. Lysophospholipase L1 (2-acylglycerophosphoethanolamine, n-C14:1) (LPLIPAL1E141), EC 3.1.1.5
   1-Acyl-sn-glycero-3-phosphoethanolamine (n-C14:1) + H2O -> sn-Glycero-3-phosphoethanolamine + H+ + tetradecenoate (n-C14:1)  (cytosol)
   Genes: B959_RS10450 or B959_RS07910

128. Lysophospholipase L1 (2-acylglycerophosphoethanolamine, n-C16:0) (LPLIPAL1E160), EC 3.1.1.5
   1-Acyl-sn-glycero-3-phosphoethanolamine (n-C16:0) + H2O -> sn-Glycero-3-phosphoethanolamine + H+ + Hexadecanoate (n-C16:0)  (cytosol)
   Genes: B959_RS10450 or B959_RS07910

129. Lysophospholipase L1 (2-acylglycerophosphoethanolamine, n-C16:1) (LPLIPAL1E161), EC 3.1.1.5
   1-Acyl-sn-glycero-3-phosphoethanolamine (n-C16:1) + H2O -> sn-Glycero-3-phosphoethanolamine + H+ + Hexadecenoate (n-C16:1)  (cytosol)
   Genes: B959_RS10450 or B959_RS07910

130. Lysophospholipase L1 (2-acylglycerophosphoethanolamine, n-C18:0) (LPLIPAL1E180), EC 3.1.1.5
   1-Acyl-sn-glycero-3-phosphoethanolamine (n-C18:0) + H2O -> sn-Glycero-3-phosphoethanolamine + H+ + octadecanoate (n-C18:0)  (cytosol)
   Genes: B959_RS07910 or B959_RS10450

131. Lysophospholipase L1 (2-acylglycerophosphoethanolamine, n-C18:1) (LPLIPAL1E181), EC 3.1.1.5
   1-Acyl-sn-glycero-3-phosphoethanolamine (n-C18:1) + H2O -> sn-Glycero-3-phosphoethanolamine + H+ + octadecenoate (n-C18:1)  (cytosol)
   Genes: B959_RS07910 or B959_RS10450

132. Lysophospholipase L1 (2-acylglycerophosphoglycerol, n-C12:0) (LPLIPAL1G120), EC 3.1.1.5
   1-Acyl-sn-glycero-3-phosphoglycerol (n-C12:0) + H2O -> laurate + Glycerophosphoglycerol + H+  (cytosol)
   Genes: B959_RS07910 or B959_RS10450

133. Glycerophosphodiester phosphodiesterase (Glycerophosphoglycerol) (GPDDA4), EC 3.1.4.46
   Glycerophosphoglycerol + H2O -> Glycerol 3-phosphate + Glycerol + H+  (cytosol)
   Genes: (B959_RS15280 or B959_RS07000) or (B959_RS10240 or B959_RS06220 or B959_RS16170)

134. Lysophospholipase L1 (2-acylglycerophosphoglycerol, n-C14:0) (LPLIPAL1G140), EC 3.1.1.5
   1-Acyl-sn-glycero-3-phosphoglycerol (n-C14:0) + H2O -> Glycerophosphoglycerol + H+ + tetradecanoate (n-C14:0)  (cytosol)
   Genes: B959_RS10450 or B959_RS07910

135. Lysophospholipase L1 (2-acylglycerophosphoglycerol, n-C14:1) (LPLIPAL1G141), EC 3.1.1.5
   1-Acyl-sn-glycero-3-phosphoglycerol (n-C14:1) + H2O -> Glycerophosphoglycerol + H+ + tetradecenoate (n-C14:1)  (cytosol)
   Genes: B959_RS07910 or B959_RS10450

136. Lysophospholipase L1 (2-acylglycerophosphoglycerol, n-C16:0) (LPLIPAL1G160), EC 3.1.1.5
   1-Acyl-sn-glycero-3-phosphoglycerol (n-C16:0) + H2O -> Glycerophosphoglycerol + H+ + Hexadecanoate (n-C16:0)  (cytosol)
   Genes: B959_RS07910 or B959_RS10450

137. Lysophospholipase L1 (2-acylglycerophosphoglycerol, n-C16:1) (LPLIPAL1G161), EC 3.1.1.5
   1-Acyl-sn-glycero-3-phosphoglycerol (n-C16:1) + H2O -> Glycerophosphoglycerol + H+ + Hexadecenoate (n-C16:1)  (cytosol)
   Genes: B959_RS10450 or B959_RS07910

138. Lysophospholipase L1 (2-acylglycerophosphoglycerol, n-C18:0) (LPLIPAL1G180), EC 3.1.1.5
   1-Acyl-sn-glycero-3-phosphoglycerol (n-C18:0) + H2O -> Glycerophosphoglycerol + H+ + octadecanoate (n-C18:0)  (cytosol)
   Genes: B959_RS07910 or B959_RS10450

139. Lysophospholipase L1 (2-acylglycerophosphoglycerol, n-C18:1) (LPLIPAL1G181), EC 3.1.1.5
   1-Acyl-sn-glycero-3-phosphoglycerol (n-C18:1) + H2O -> Glycerophosphoglycerol + H+ + octadecenoate (n-C18:1)  (cytosol)
   Genes: B959_RS10450 or B959_RS07910

140. Lysophospholipase L2 (2-acylglycerophosphotidate, n-C12:0) (LPLIPAL2A120), EC 3.1.1.5
   2-dodecanoyl-sn-glycerol 3-phosphate + H2O -> laurate + Glycerol 3-phosphate + 2 H+  (cytosol)
   Genes: B959_RS10450 or B959_RS07910

141. Lysophospholipase L2 (2-acylglycerophosphotidate, n-C14:0) (LPLIPAL2A140), EC 3.1.1.5
   2-tetradecanoyl-sn-glycerol 3-phosphate + H2O -> Glycerol 3-phosphate + 2 H+ + tetradecanoate (n-C14:0)  (cytosol)
   Genes: B959_RS07910 or B959_RS10450

142. Lysophospholipase L2 (2-acylglycerophosphotidate, n-C14:1) (LPLIPAL2A141), EC 3.1.1.5
   2-tetradec-7-enoyl-sn-glycerol 3-phosphate + H2O -> Glycerol 3-phosphate + 2 H+ + tetradecenoate (n-C14:1)  (cytosol)
   Genes: B959_RS10450 or B959_RS07910

143. Lysophospholipase L2 (2-acylglycerophosphotidate, n-C16:0) (LPLIPAL2A160), EC 3.1.1.5
   2-hexadecanoyl-sn-glycerol 3-phosphate + H2O -> Glycerol 3-phosphate + 2 H+ + Hexadecanoate (n-C16:0)  (cytosol)
   Genes: B959_RS10450 or B959_RS07910

144. Lysophospholipase L2 (2-acylglycerophosphotidate, n-C16:1) (LPLIPAL2A161), EC 3.1.1.5
   2-hexadec-9-enoyl-sn-glycerol 3-phosphate + H2O -> Glycerol 3-phosphate + 2 H+ + Hexadecenoate (n-C16:1)  (cytosol)
   Genes: B959_RS07910 or B959_RS10450

145. Lysophospholipase L2 (2-acylglycerophosphotidate, n-C18:0) (LPLIPAL2A180), EC 3.1.1.5
   2-octadecanoyl-sn-glycerol 3-phosphate + H2O -> Glycerol 3-phosphate + 2 H+ + octadecanoate (n-C18:0)  (cytosol)
   Genes: B959_RS07910 or B959_RS10450

146. Lysophospholipase L2 (2-acylglycerophosphotidate, n-C18:1) (LPLIPAL2A181), EC 3.1.1.5
   2-octadec-11-enoyl-sn-glycerol 3-phosphate + H2O -> Glycerol 3-phosphate + 2 H+ + octadecenoate (n-C18:1)  (cytosol)
   Genes: B959_RS07910 or B959_RS10450

147. Lysophospholipase L2 (2-acylglycerophosphoethanolamine, n-C12:0) (LPLIPAL2E120), EC 3.1.1.5
   2-Acyl-sn-glycero-3-phosphoethanolamine (n-C12:0) + H2O -> laurate + sn-Glycero-3-phosphoethanolamine + H+  (cytosol)
   Genes: B959_RS07910 or B959_RS10450

148. Lysophospholipase L2 (2-acylglycerophosphoethanolamine, n-C14:0) (LPLIPAL2E140), EC 3.1.1.5
   2-Acyl-sn-glycero-3-phosphoethanolamine (n-C14:0) + H2O -> sn-Glycero-3-phosphoethanolamine + H+ + tetradecanoate (n-C14:0)  (cytosol)
   Genes: B959_RS10450 or B959_RS07910

149. Lysophospholipase L2 (2-acylglycerophosphoethanolamine, n-C14:1) (LPLIPAL2E141), EC 3.1.1.5
   2-Acyl-sn-glycero-3-phosphoethanolamine (n-C14:1) + H2O -> sn-Glycero-3-phosphoethanolamine + H+ + tetradecenoate (n-C14:1)  (cytosol)
   Genes: B959_RS07910 or B959_RS10450

150. Lysophospholipase L2 (2-acylglycerophosphoethanolamine, n-C16:0) (LPLIPAL2E160), EC 3.1.1.5
   2-Acyl-sn-glycero-3-phosphoethanolamine (n-C16:0) + H2O -> sn-Glycero-3-phosphoethanolamine + H+ + Hexadecanoate (n-C16:0)  (cytosol)
   Genes: B959_RS07910 or B959_RS10450

151. Lysophospholipase L2 (2-acylglycerophosphoethanolamine, n-C16:1) (LPLIPAL2E161), EC 3.1.1.5
   2-Acyl-sn-glycero-3-phosphoethanolamine (n-C16:1) + H2O -> sn-Glycero-3-phosphoethanolamine + H+ + Hexadecenoate (n-C16:1)  (cytosol)
   Genes: B959_RS07910 or B959_RS10450

152. Lysophospholipase L2 (2-acylglycerophosphoethanolamine, n-C18:0) (LPLIPAL2E180), EC 3.1.1.5
   2-Acyl-sn-glycero-3-phosphoethanolamine (n-C18:0) + H2O -> sn-Glycero-3-phosphoethanolamine + H+ + octadecanoate (n-C18:0)  (cytosol)
   Genes: B959_RS07910 or B959_RS10450

153. Lysophospholipase L2 (2-acylglycerophosphoethanolamine, n-C18:1) (LPLIPAL2E181), EC 3.1.1.5
   2-Acyl-sn-glycero-3-phosphoethanolamine (n-C18:1) + H2O -> sn-Glycero-3-phosphoethanolamine + H+ + octadecenoate (n-C18:1)  (cytosol)
   Genes: B959_RS07910 or B959_RS10450

154. Lysophospholipase L2 (2-acylglycerophosphoglycerol, n-C12:0) (LPLIPAL2G120), EC 3.1.1.5
   2-Acyl-sn-glycero-3-phosphoglycerol (n-C12:0) + H2O -> laurate + Glycerophosphoglycerol + H+  (cytosol)
   Genes: B959_RS10450 or B959_RS07910

155. Lysophospholipase L2 (2-acylglycerophosphoglycerol, n-C14:0) (LPLIPAL2G140), EC 3.1.1.5
   2-Acyl-sn-glycero-3-phosphoglycerol (n-C14:0) + H2O -> Glycerophosphoglycerol + H+ + tetradecanoate (n-C14:0)  (cytosol)
   Genes: B959_RS10450 or B959_RS07910

156. Lysophospholipase L2 (2-acylglycerophosphoglycerol, n-C14:1) (LPLIPAL2G141), EC 3.1.1.5
   2-Acyl-sn-glycero-3-phosphoglycerol (n-C14:1) + H2O -> Glycerophosphoglycerol + H+ + tetradecenoate (n-C14:1)  (cytosol)
   Genes: B959_RS10450 or B959_RS07910

157. Lysophospholipase L2 (2-acylglycerophosphoglycerol, n-C16:0) (LPLIPAL2G160), EC 3.1.1.5
   2-Acyl-sn-glycero-3-phosphoglycerol (n-C16:0) + H2O -> Glycerophosphoglycerol + H+ + Hexadecanoate (n-C16:0)  (cytosol)
   Genes: B959_RS10450 or B959_RS07910

158. Lysophospholipase L2 (2-acylglycerophosphoglycerol, n-C16:1) (LPLIPAL2G161), EC 3.1.1.5
   2-Acyl-sn-glycero-3-phosphoglycerol (n-C16:1) + H2O -> Glycerophosphoglycerol + H+ + Hexadecenoate (n-C16:1)  (cytosol)
   Genes: B959_RS10450 or B959_RS07910

159. Lysophospholipase L2 (2-acylglycerophosphoglycerol, n-C18:0) (LPLIPAL2G180), EC 3.1.1.5
   2-Acyl-sn-glycero-3-phosphoglycerol (n-C18:0) + H2O -> Glycerophosphoglycerol + H+ + octadecanoate (n-C18:0)  (cytosol)
   Genes: B959_RS07910 or B959_RS10450

160. Lysophospholipase L2 (2-acylglycerophosphoglycerol, n-C18:1) (LPLIPAL2G181), EC 3.1.1.5
   2-Acyl-sn-glycero-3-phosphoglycerol (n-C18:1) + H2O -> Glycerophosphoglycerol + H+ + octadecenoate (n-C18:1)  (cytosol)
   Genes: B959_RS10450 or B959_RS07910